Pathway: Biosynthesis of cofactors - Enterobacter roggenkampii DSM 16690 (part 2 of 2)
KEGG pathway ern01240
Organism: Enterobacter roggenkampii DSM 16690 (Prokaryotes > Bacteria > Enterobacteria > Enterobacter)
Genes are placed on KEGG's reference pathway by orthology. The organism may not use every step.

Ubiquinone biosynthesis, O2-independent, prokaryotes, chorismate (+ polyprenyl-PP) => ubiquinol (module M00989, complete in this genome):
8. 5-Methoxy-2-methyl-3-(all-trans-polyprenyl)benzene-1,4-diol => 3-Demethylubiquinol. 5-Methoxy-2-methyl-3-(all-trans-polyprenyl)benzene-1,4-diol + Prephenate + Acceptor <=> 3-Demethylubiquinol + Phenylpyruvate + CO2 + Reduced acceptor (R13441, EC 1.97.1.15). Catalysed by 2-(all-trans-polyprenyl)phenol 6-hydroxylase (prephenate) UbiU: BFV67_19340; 2-(all-trans-polyprenyl)phenol 6-hydroxylase (prephenate) UbiV: BFV67_19345.
9. 3-Demethylubiquinol => Ubiquinol. Reaction R12657 (BFV67_15180), as in step 9 of module M00117.

Pyridoxal phosphate biosynthesis, erythrose-4P => pyridoxal-P (module M00124, complete in this genome):
1. D-Erythrose 4-phosphate <=> 4-Phospho-D-erythronate. D-Erythrose 4-phosphate + NAD+ + H2O <=> 4-Phospho-D-erythronate + NADH + H+ (R01825, EC 1.2.1.72). Catalysed by D-erythrose 4-phosphate dehydrogenase: BFV67_18150.
2. 4-Phospho-D-erythronate <=> 2-Oxo-3-hydroxy-4-phosphobutanoate. 4-Phospho-D-erythronate + NAD+ <=> 2-Oxo-3-hydroxy-4-phosphobutanoate + NADH + H+ (R04210, EC 1.1.1.290). Catalysed by erythronate-4-phosphate dehydrogenase: BFV67_15530.
3. 2-Oxo-3-hydroxy-4-phosphobutanoate <=> O-Phospho-4-hydroxy-L-threonine. O-Phospho-4-hydroxy-L-threonine + 2-Oxoglutarate <=> 2-Oxo-3-hydroxy-4-phosphobutanoate + L-Glutamate (R05085, EC 2.6.1.52). Catalysed by phosphoserine aminotransferase: BFV67_07185.
4. O-Phospho-4-hydroxy-L-threonine => 2-Amino-3-oxo-4-phosphonooxybutyrate. O-Phospho-4-hydroxy-L-threonine + NAD+ <=> 2-Amino-3-oxo-4-phosphonooxybutyrate + NADH + H+ (R05681, EC 1.1.1.262). Catalysed by 4-hydroxythreonine-4-phosphate dehydrogenase: BFV67_03315.
5. 2-Amino-3-oxo-4-phosphonooxybutyrate => 3-Amino-2-oxopropyl phosphate. 2-Amino-3-oxo-4-phosphonooxybutyrate <=> 3-Amino-2-oxopropyl phosphate + CO2 (R07406, EC 1.1.1.262). Catalysed by 4-hydroxythreonine-4-phosphate dehydrogenase: BFV67_03315.
6. 3-Amino-2-oxopropyl phosphate => Pyridoxine phosphate. 3-Amino-2-oxopropyl phosphate + 1-Deoxy-D-xylulose 5-phosphate <=> Pyridoxine phosphate + Orthophosphate + 2 H2O (R05838, EC 2.6.99.2). Catalysed by pyridoxine 5-phosphate synthase: BFV67_16565.
7. Pyridoxine phosphate => Pyridoxal phosphate. Pyridoxine phosphate + Oxygen <=> Hydrogen peroxide + Pyridoxal phosphate (R00278, EC 1.4.3.5). Catalysed by pyridoxamine 5'-phosphate oxidase: BFV67_09140.

De novo pyrimidine biosynthesis, glutamine (+ PRPP) => UMP (module M00051, complete in this genome):
1. L-Glutamine => Carbamoyl phosphate. 2 ATP + L-Glutamine + HCO3- + H2O <=> 2 ADP + Orthophosphate + L-Glutamate + Carbamoyl phosphate (R00575, EC 6.3.5.5). Catalysed by carbamoyl-phosphate synthase large subunit: BFV67_03270; carbamoyl-phosphate synthase small subunit: BFV67_03265.
2. Carbamoyl phosphate => N-Carbamoyl-L-aspartate. Carbamoyl phosphate + L-Aspartate <=> Orthophosphate + N-Carbamoyl-L-aspartate (R01397, EC 2.1.3.2). Catalysed by aspartate carbamoyltransferase catalytic subunit: BFV67_02440; aspartate carbamoyltransferase regulatory subunit: BFV67_02435.
3. N-Carbamoyl-L-aspartate => (S)-Dihydroorotate. (S)-Dihydroorotate + H2O <=> N-Carbamoyl-L-aspartate (R01993, EC 3.5.2.3). Catalysed by dihydroorotase: BFV67_02370, BFV67_07975.
4. (S)-Dihydroorotate => Orotate. (S)-Dihydroorotate + Quinone <=> Orotate + Hydroquinone (R01868, EC 1.3.5.2). Catalysed by dihydroorotate dehydrogenase: BFV67_07335.
5. Orotate + 5-Phospho-alpha-D-ribose 1-diphosphate => Orotidine 5'-phosphate. Orotidine 5'-phosphate + Diphosphate <=> Orotate + 5-Phospho-alpha-D-ribose 1-diphosphate (R01870, EC 2.4.2.10). Catalysed by orotate phosphoribosyltransferase: BFV67_00445.
6. Orotidine 5'-phosphate => UMP. Orotidine 5'-phosphate <=> UMP + CO2 (R00965, EC 4.1.1.23). Catalysed by orotidine-5'-phosphate decarboxylase: BFV67_11870.

Pyrimidine ribonucleotide biosynthesis, UMP => UDP/UTP,CDP/CTP (module M00052, complete in this genome):
1. UMP <=> UDP. ATP + UMP <=> ADP + UDP (R00158, EC 2.7.4.22). Catalysed by uridylate kinase: BFV67_03865.
2. UDP <=> UTP. ATP + UDP <=> ADP + UTP (R00156, EC 2.7.4.6). Catalysed by nucleoside-diphosphate kinase: BFV67_16350.
3. UTP => CTP. ATP + UTP + Ammonia <=> ADP + Orthophosphate + CTP (R00571, EC 6.3.4.2). Catalysed by CTP synthase: BFV67_17585. Alternatively: ATP + UTP + L-Glutamine + H2O <=> ADP + Orthophosphate + CTP + L-Glutamate (R00573, EC 6.3.4.2). Catalysed by CTP synthase: BFV67_17585.
4. CTP <=> CDP. ATP + CDP <=> ADP + CTP (R00570, EC 2.7.4.6). Catalysed by nucleoside-diphosphate kinase: BFV67_16350.

NAD biosynthesis, aspartate => quinolinate => NAD (module M00115, complete in this genome):
1. L-Aspartate => Iminoaspartate. L-Aspartate + Oxygen <=> Iminoaspartate + Hydrogen peroxide (R00481, EC 1.4.3.16). Catalysed by L-aspartate oxidase: BFV67_16615.
2. Iminoaspartate => Quinolinate. Quinolinate + 2 H2O + Orthophosphate <=> Iminoaspartate + Glycerone phosphate (R04292, EC 2.5.1.72). Catalysed by quinolinate synthase: BFV67_06155.
3. Quinolinate => Nicotinate D-ribonucleotide. Nicotinate D-ribonucleotide + Diphosphate + CO2 <=> Quinolinate + 5-Phospho-alpha-D-ribose 1-diphosphate (R03348, EC 2.4.2.19). Catalysed by nicotinate-nucleotide pyrophosphorylase (carboxylating): BFV67_03585.
4. Nicotinate D-ribonucleotide => Deamino-NAD+. ATP + Nicotinate D-ribonucleotide <=> Diphosphate + Deamino-NAD+ (R03005, EC 2.7.7.18). Catalysed by nicotinate-nucleotide adenylyltransferase: BFV67_05750.
5. Deamino-NAD+ => NAD+. ATP + Deamino-NAD+ + Ammonia <=> AMP + Diphosphate + NAD+ (R00189, EC 6.3.1.5). Catalysed by NAD+ synthase: BFV67_08595.

Pantothenate biosynthesis, valine/L-aspartate => pantothenate (module M00119, complete in this genome):
1. L-Valine <=> 3-Methyl-2-oxobutanoic acid. L-Valine + 2-Oxoglutarate <=> 3-Methyl-2-oxobutanoic acid + L-Glutamate (R01214, EC 2.6.1.42). Catalysed by branched-chain amino acid aminotransferase: BFV67_21415.
2. 3-Methyl-2-oxobutanoic acid => 2-Dehydropantoate. 5,10-Methylenetetrahydrofolate + 3-Methyl-2-oxobutanoic acid + H2O <=> Tetrahydrofolate + 2-Dehydropantoate (R01226, EC 2.1.2.11). Catalysed by 3-methyl-2-oxobutanoate hydroxymethyltransferase: BFV67_03725.
3. 2-Dehydropantoate => (R)-Pantoate. (R)-Pantoate + NADP+ <=> 2-Dehydropantoate + NADPH + H+ (R02472, EC 1.1.1.169). Catalysed by 2-dehydropantoate 2-reductase: BFV67_04640, BFV67_05285.
4. New starting compound: L-Aspartate => beta-Alanine. L-Aspartate <=> beta-Alanine + CO2 (R00489, EC 4.1.1.11). Catalysed by aspartate 1-decarboxylase: BFV67_03715.
5. (R)-Pantoate + beta-Alanine => Pantothenate. ATP + (R)-Pantoate + beta-Alanine <=> AMP + Diphosphate + Pantothenate (R02473, EC 6.3.2.1). Catalysed by pantoate--beta-alanine ligase: BFV67_03720.

Coenzyme A biosynthesis, pantothenate => CoA (module M00120, complete in this genome):
1. Pantothenate => D-4'-Phosphopantothenate. ATP + Pantothenate <=> ADP + D-4'-Phosphopantothenate (R03018, EC 2.7.1.33). Catalysed by type I pantothenate kinase: BFV67_00945.
2. D-4'-Phosphopantothenate => (R)-4'-Phosphopantothenoyl-L-cysteine. CTP + D-4'-Phosphopantothenate + L-Cysteine <=> CMP + Diphosphate + (R)-4'-Phosphopantothenoyl-L-cysteine (R04231, EC 6.3.2.5). Catalysed by phosphopantothenoylcysteine decarboxylase / phosphopantothenate---cysteine ligase: BFV67_00460.
3. (R)-4'-Phosphopantothenoyl-L-cysteine => Pantetheine 4'-phosphate. (R)-4'-Phosphopantothenoyl-L-cysteine <=> Pantetheine 4'-phosphate + CO2 (R03269, EC 4.1.1.36). Catalysed by phosphopantothenoylcysteine decarboxylase / phosphopantothenate---cysteine ligase: BFV67_00460.
4. Pantetheine 4'-phosphate => Dephospho-CoA. ATP + Pantetheine 4'-phosphate <=> Diphosphate + Dephospho-CoA (R03035, EC 2.7.7.3). Catalysed by pantetheine-phosphate adenylyltransferase: BFV67_00485.
5. Dephospho-CoA => CoA. ATP + Dephospho-CoA <=> ADP + CoA (R00130, EC 2.7.1.24). Catalysed by dephospho-CoA kinase: BFV67_03560.

Biotin biosynthesis, pimeloyl-ACP/CoA => biotin (module M00123, complete in this genome):
1. Pimeloyl-[acyl-carrier protein] => 8-Amino-7-oxononanoate. Pimeloyl-[acyl-carrier protein] + L-Alanine <=> 8-Amino-7-oxononanoate + Acyl-carrier protein + CO2 (R10124, EC 2.3.1.47). Catalysed by 8-amino-7-oxononanoate synthase: BFV67_06295.
2. New starting compound: Pimeloyl-CoA => 8-Amino-7-oxononanoate. Pimeloyl-CoA + L-Alanine <=> 8-Amino-7-oxononanoate + CoA + CO2 (R03210, EC 2.3.1.47). Catalysed by 8-amino-7-oxononanoate synthase: BFV67_06295.
3. 8-Amino-7-oxononanoate => 7,8-Diaminononanoate. S-Adenosyl-L-methionine + 8-Amino-7-oxononanoate <=> S-Adenosyl-4-methylthio-2-oxobutanoate + 7,8-Diaminononanoate (R03231, EC 2.6.1.62). Catalysed by adenosylmethionine---8-amino-7-oxononanoate aminotransferase: BFV67_06285.
4. 7,8-Diaminononanoate => Dethiobiotin. ATP + 7,8-Diaminononanoate + CO2 <=> ADP + Orthophosphate + Dethiobiotin (R03182, EC 6.3.3.3). Catalysed by dethiobiotin synthetase: BFV67_06305, BFV67_09545.
5. Dethiobiotin => Biotin. Dethiobiotin + Sulfur donor + 2 S-Adenosyl-L-methionine + 2 e- + 2 H+ <=> Biotin + 2 L-Methionine + 2 5'-Deoxyadenosine (R01078, EC 2.8.1.6). Catalysed by biotin synthase: BFV67_06290.

Molybdenum cofactor biosynthesis, GTP => molybdenum cofactor (module M00880, complete in this genome):
1. GTP => (8S)-3',8-Cyclo-7,8-dihydroguanosine 5'-triphosphate. GTP + S-Adenosyl-L-methionine + Reduced acceptor <=> (8S)-3',8-Cyclo-7,8-dihydroguanosine 5'-triphosphate + 5'-Deoxyadenosine + L-Methionine + Acceptor (R09394, EC 4.1.99.22). Catalysed by GTP 3',8-cyclase: moaA (BFV67_06325).
2. (8S)-3',8-Cyclo-7,8-dihydroguanosine 5'-triphosphate => Precursor Z. (8S)-3',8-Cyclo-7,8-dihydroguanosine 5'-triphosphate + H2O <=> Precursor Z + Diphosphate (R11372, EC 4.6.1.17). Catalysed by cyclic pyranopterin monophosphate synthase: BFV67_06335.
3. Precursor Z => Molybdopterin. Precursor Z + 2 Thiocarboxy-[sulfur-carrier protein] <=> Molybdopterin + 2 Sulfur-carrier protein (R09395, EC 2.8.1.12). Catalysed by molybdopterin synthase catalytic subunit: moaE (BFV67_06345).
4. Molybdopterin => Adenylated molybdopterin. ATP + Molybdopterin <=> Diphosphate + Adenylated molybdopterin (R09726, EC 2.7.7.75). Catalysed by molybdopterin adenylyltransferase: BFV67_06330; molybdopterin adenylyltransferase: BFV67_03190.
5. Adenylated molybdopterin => Molybdoenzyme molybdenum cofactor. Adenylated molybdopterin + Molybdate <=> Molybdoenzyme molybdenum cofactor + AMP + H2O (R09735, EC 2.10.1.1). Catalysed by molybdopterin molybdotransferase: BFV67_06615.

Adenine ribonucleotide biosynthesis, IMP => ADP,ATP (module M00049, complete in this genome):
1. IMP => N6-(1,2-Dicarboxyethyl)-AMP. GTP + IMP + L-Aspartate <=> GDP + Orthophosphate + N6-(1,2-Dicarboxyethyl)-AMP (R01135, EC 6.3.4.4). Catalysed by adenylosuccinate synthase: BFV67_02080.
2. N6-(1,2-Dicarboxyethyl)-AMP => AMP. N6-(1,2-Dicarboxyethyl)-AMP <=> Fumarate + AMP (R01083, EC 4.3.2.2). Catalysed by adenylosuccinate lyase: BFV67_08325.
3. AMP => ADP. ATP + AMP <=> 2 ADP (R00127, EC 2.7.4.3). Catalysed by adenylate kinase: BFV67_04945.
4. ADP => ATP. ATP + NDP <=> ADP + Nucleoside triphosphate (R00331, EC 2.7.4.6). Catalysed by nucleoside-diphosphate kinase: BFV67_16350.

Lipoic acid biosynthesis, plants and bacteria, octanoyl-ACP => dihydrolipoyl-E2/H (module M00881, complete in this genome):
1. Octanoyl-[acp] => [Lipoyl-carrier protein E2]-N6-octanoyl-L-lysine. Octanoyl-[acp] + Lipoyl-carrier protein E2 <=> [Lipoyl-carrier protein E2]-N6-octanoyl-L-lysine + Acyl-carrier protein (R12427, EC 2.3.1.181). Catalysed by lipoyl(octanoyl) transferase: BFV67_05710.
2. [Lipoyl-carrier protein E2]-N6-octanoyl-L-lysine => Enzyme N6-(dihydrolipoyl)lysine. [Lipoyl-carrier protein E2]-N6-octanoyl-L-lysine + [Fe-S] cluster scaffold protein carrying a [4Fe-4S]2+ cluster + 2 S-Adenosyl-L-methionine + 2 Reduced [2Fe-2S] ferredoxin + 8 H+ <=> Enzyme N6-(dihydrolipoyl)lysine + [Fe-S] cluster scaffold protein + 2 Hydrogen sulfide + 4 Fe2+ + 2 L-Methionine + 2 5'-Deoxyadenosine + 2 Oxidized [2Fe-2S] ferredoxin (R12423, EC 2.8.1.8). Catalysed by lipoyl synthase: BFV67_05700.
3. From the substrate of step 1: Octanoyl-[acp] => [Glycine cleavage system H]-N6-octanoyl-L-lysine. Octanoyl-[acp] + Glycine cleavage system H <=> [Glycine cleavage system H]-N6-octanoyl-L-lysine + Acyl-carrier protein (R12428, EC 2.3.1.181). Catalysed by lipoyl(octanoyl) transferase: BFV67_05710.
4. [Glycine cleavage system H]-N6-octanoyl-L-lysine => Dihydrolipoylprotein. [Glycine cleavage system H]-N6-octanoyl-L-lysine + [Fe-S] cluster scaffold protein carrying a [4Fe-4S]2+ cluster + 2 S-Adenosyl-L-methionine + 2 Reduced [2Fe-2S] ferredoxin + 8 H+ <=> Dihydrolipoylprotein + [Fe-S] cluster scaffold protein + 2 Hydrogen sulfide + 4 Fe2+ + 2 L-Methionine + 2 5'-Deoxyadenosine + 2 Oxidized [2Fe-2S] ferredoxin (R12424, EC 2.8.1.8). Catalysed by lipoyl synthase: BFV67_05700.

Glutathione biosynthesis, glutamate => glutathione (module M00118, complete in this genome):
1. L-Glutamate => gamma-L-Glutamyl-L-cysteine. ATP + L-Glutamate + L-Cysteine <=> ADP + Orthophosphate + gamma-L-Glutamyl-L-cysteine (R00894, EC 6.3.2.2). Catalysed by glutamate---cysteine ligase: BFV67_17150.
2. gamma-L-Glutamyl-L-cysteine => Glutathione. ATP + gamma-L-Glutamyl-L-cysteine + Glycine <=> ADP + Orthophosphate + Glutathione (R00497, EC 6.3.2.3). Catalysed by glutathione synthase: BFV67_18240.

C1-unit interconversion, prokaryotes (module M00140, partly present):
1. Tetrahydrofolate => 5,10-Methylenetetrahydrofolate. 5,10-Methylenetetrahydrofolate + Glycine + H2O <=> Tetrahydrofolate + L-Serine (R00945, EC 2.1.2.1). Catalysed by glycine hydroxymethyltransferase: BFV67_16490.
2. 5,10-Methylenetetrahydrofolate <=> 5,10-Methenyltetrahydrofolate. 5,10-Methylenetetrahydrofolate + NADP+ <=> 5,10-Methenyltetrahydrofolate + NADPH (R01220, EC 1.5.1.5). Catalysed by methylenetetrahydrofolate dehydrogenase (NADP+) / methenyltetrahydrofolate cyclohydrolase: BFV67_05105.
3. 5,10-Methenyltetrahydrofolate <=> 10-Formyltetrahydrofolate. 5,10-Methenyltetrahydrofolate + H2O <=> 10-Formyltetrahydrofolate + H+ (R01655, EC 3.5.4.9). Catalysed by methylenetetrahydrofolate dehydrogenase (NADP+) / methenyltetrahydrofolate cyclohydrolase: BFV67_05105.
4. 10-Formyltetrahydrofolate => Tetrahydrofolate. Reaction R00943. No gene is listed for this step.

Further reactions:
Cob(II)yrinate a,c diamide => Adenosyl cobyrinate a,c diamide. 2 ATP + 2 Cob(II)yrinate a,c diamide + [Reduced NADPH---hemoprotein reductase] <=> 2 Triphosphate + 2 Adenosyl cobyrinate a,c diamide + [Oxidized NADPH---hemoprotein reductase] (R12184, EC 2.5.1.17). Catalysed by cob(I)alamin adenosyltransferase: BFV67_11940.
Coproporphyrin III => Fe-coproporphyrin III. Fe-coproporphyrin III + 2 H+ <=> Coproporphyrin III + Fe2+ (R11329, EC 4.99.1.9). Catalysed by protoporphyrin/coproporphyrin ferrochelatase: BFV67_04950.
D-Fructose 6-phosphate => D-Mannose 6-phosphate. D-Mannose 6-phosphate <=> D-Fructose 6-phosphate (R00772, EC 5.3.1.8). Catalysed by mannose-6-phosphate isomerase: BFV67_09245.
D-Glucose 1-phosphate => UDP-glucose. UTP + D-Glucose 1-phosphate <=> Diphosphate + UDP-glucose (R00289, EC 2.7.7.9). Catalysed by UTP--glucose-1-phosphate uridylyltransferase: BFV67_12545, BFV67_14175.
UDP-glucose => UDP-glucuronate. UDP-glucose + H2O + 2 NAD+ <=> UDP-glucuronate + 2 NADH + 2 H+ (R00286, EC 1.1.1.22). Catalysed by UDPglucose 6-dehydrogenase: BFV67_14110.
Thiamin monophosphate => Thiamine. Thiamin monophosphate + H2O <=> Thiamine + Orthophosphate (R02135, EC 3.1.3.1). Catalysed by alkaline phosphatase: BFV67_04425.
3-Aminopropanal => beta-Alanine. 3-Aminopropanal + NAD+ + H2O <=> beta-Alanine + NADH + H+ (R00904, EC 1.2.1.3). Catalysed by aldehyde dehydrogenase (NAD+): BFV67_02710.
8-Amino-7-(carboxyamino)nonanoate => Dethiobiotin. 8-Amino-7-(carboxyamino)nonanoate + ATP <=> Dethiobiotin + ADP + Orthophosphate (R12934, EC 6.3.3.3). Catalysed by dethiobiotin synthetase: BFV67_06305, BFV67_09545.
Chorismate => 4-Amino-4-deoxychorismate. Chorismate + L-Glutamine <=> 4-Amino-4-deoxychorismate + L-Glutamate (R01716, EC 2.6.1.85). Catalysed by para-aminobenzoate synthetase component II: BFV67_20365; para-aminobenzoate synthetase component I: pabB (BFV67_13085).
4-Amino-4-deoxychorismate => 4-Aminobenzoate. 4-Amino-4-deoxychorismate <=> 4-Aminobenzoate + Pyruvate (R05553, EC 4.1.3.38). Catalysed by 4-amino-4-deoxychorismate lyase: BFV67_08145.
Phylloquinone => Phylloquinol. Phylloquinone + NADH + H+ <=> Phylloquinol + NAD+ (R03816, EC 1.6.5.2). Catalysed by NAD(P)H dehydrogenase (quinone): BFV67_09975; NAD(P)H dehydrogenase (quinone): BFV67_07710; NAD(P)H dehydrogenase (quinone): BFV67_02230.
Heme => Heme O. Heme + H2O + trans,trans-Farnesyl diphosphate <=> Heme O + Diphosphate (R07411, EC 2.5.1.141). Catalysed by heme o synthase: BFV67_04655.
GTP => 7,8-Dihydroneopterin 3'-triphosphate. GTP + H2O <=> 7,8-Dihydroneopterin 3'-triphosphate + Formate (R00424, EC 3.5.4.16). Catalysed by GTP cyclohydrolase IA: BFV67_14640.
7,8-Dihydroneopterin 3'-triphosphate => 6-Pyruvoyltetrahydropterin. 7,8-Dihydroneopterin 3'-triphosphate <=> 6-Pyruvoyltetrahydropterin + Triphosphate (R04286, EC 4.2.3.12). Catalysed by 6-pyruvoyltetrahydropterin/6-carboxytetrahydropterin synthase: BFV67_17550.
4-Methyl-5-(2-phosphooxyethyl)thiazole + 4-Amino-5-hydroxymethyl-2-methylpyrimidine diphosphate => Thiamin monophosphate. 4-Amino-5-hydroxymethyl-2-methylpyrimidine diphosphate + 4-Methyl-5-(2-phosphooxyethyl)thiazole <=> Diphosphate + Thiamin monophosphate (R03223, EC 2.5.1.3). Catalysed by thiamine-phosphate pyrophosphorylase: BFV67_01055.
Menaquinone => Menaquinol. Menaquinone + H+ + NADH <=> Menaquinol + NAD+ (R02964, EC 1.6.5.2). Catalysed by NAD(P)H dehydrogenase (quinone): BFV67_09975; NAD(P)H dehydrogenase (quinone): BFV67_07710; NAD(P)H dehydrogenase (quinone): BFV67_02230.
NAD+ => NADP+. ATP + NAD+ <=> ADP + NADP+ (R00104, EC 2.7.1.23). Catalysed by NAD+ kinase: BFV67_16820.
Dihydrofolate <=> Folate. Dihydrofolate + NAD+ <=> Folate + NADH + H+ (R02235, EC 1.5.1.3). Catalysed by dihydrofolate reductase: folA.
Folate => Tetrahydrofolate. Tetrahydrofolate + 2 NAD+ <=> Folate + 2 NADH + 2 H+ (R00937, EC 1.5.1.3). Catalysed by dihydrofolate reductase: folA.
Tetrahydrofolate <=> THF-L-glutamate. ATP + Tetrahydrofolate + L-Glutamate <=> ADP + Orthophosphate + THF-L-glutamate (R00942, EC 6.3.2.17). Catalysed by dihydrofolate synthase / folylpolyglutamate synthase: BFV67_15505.
Folate => Tetrahydrofolate. Tetrahydrofolate + 2 NADP+ <=> Folate + 2 NADPH + 2 H+ (R00940, EC 1.5.1.3). Catalysed by dihydrofolate reductase: folA.
Dihydrofolate <=> Folate. Dihydrofolate + NADP+ <=> Folate + NADPH + H+ (R02236, EC 1.5.1.3). Catalysed by dihydrofolate reductase: folA.
UDP-glucuronate <=> UDP-D-galacturonate (R01385, EC 5.1.3.6). Catalysed by UDP-glucuronate 4-epimerase: BFV67_14105.
4-Amino-5-hydroxymethyl-2-methylpyrimidine => 4-Amino-2-methyl-5-(phosphooxymethyl)pyrimidine. ATP + 4-Amino-5-hydroxymethyl-2-methylpyrimidine <=> ADP + 4-Amino-2-methyl-5-(phosphooxymethyl)pyrimidine (R03471, EC 2.7.1.49). Catalysed by hydroxymethylpyrimidine/phosphomethylpyrimidine kinase: BFV67_14390.
5-(2-Hydroxyethyl)-4-methylthiazole => 4-Methyl-5-(2-phosphooxyethyl)thiazole. ATP + 5-(2-Hydroxyethyl)-4-methylthiazole <=> ADP + 4-Methyl-5-(2-phosphooxyethyl)thiazole (R04448, EC 2.7.1.50). Catalysed by hydroxyethylthiazole kinase: BFV67_14395.
Enzyme N6-(dihydrolipoyl)lysine <=> Enzyme N6-(lipoyl)lysine. Enzyme N6-(dihydrolipoyl)lysine + NAD+ <=> Enzyme N6-(lipoyl)lysine + NADH + H+ (R07618, EC 1.8.1.4). Catalysed by dihydrolipoyl dehydrogenase: BFV67_03635.
Pyridoxal <=> Pyridoxal phosphate. ATP + Pyridoxal <=> ADP + Pyridoxal phosphate (R00174, EC 2.7.1.35). Catalysed by pyridoxine kinase: BFV67_09150, pdxK (BFV67_15945).
L-Methionine => S-Adenosyl-L-methionine. Orthophosphate + Diphosphate + S-Adenosyl-L-methionine <=> ATP + L-Methionine + H2O (R00177, EC 2.5.1.6). Catalysed by S-adenosylmethionine synthetase: BFV67_18215.
Nicotinamide => Nicotinate. Nicotinamide + H2O <=> Nicotinate + Ammonia (R01268, EC 3.5.1.19). Catalysed by nicotinamidase/pyrazinamidase: BFV67_08470.
Nicotinate => Nicotinate D-ribonucleotide. Nicotinate D-ribonucleotide + Diphosphate + ADP + Orthophosphate <=> Nicotinate + 5-Phospho-alpha-D-ribose 1-diphosphate + ATP + H2O + H+ (R01724, EC 6.3.4.21). Catalysed by nicotinate phosphoribosyltransferase: BFV67_07300.
Cob(I)alamin => Cobamide coenzyme. ATP + Cob(I)alamin <=> Triphosphate + Cobamide coenzyme (R01492, EC 2.5.1.17). Catalysed by cob(I)alamin adenosyltransferase: BFV67_11940.
Pyridoxine <=> Pyridoxine phosphate. ATP + Pyridoxine <=> ADP + Pyridoxine phosphate (R01909, EC 2.7.1.35). Catalysed by pyridoxine kinase: BFV67_09150, pdxK.
L-Cysteine => [Enzyme]-S-sulfanylcysteine. [Enzyme]-cysteine + L-Cysteine <=> [Enzyme]-S-sulfanylcysteine + L-Alanine (R07460, EC 2.8.1.7). Catalysed by cysteine desulfurase: BFV67_16445.
Octanoic acid => [Lipoyl-carrier protein E2]-N6-octanoyl-L-lysine. ATP + Octanoic acid + Lipoyl-carrier protein E2 <=> [Lipoyl-carrier protein E2]-N6-octanoyl-L-lysine + AMP + Diphosphate (R12429, EC 6.3.1.20). Catalysed by lipoate---protein ligase: lplA (BFV67_03075).
7,8-Dihydrobiopterin => Tetrahydrobiopterin. Tetrahydrobiopterin + NADP+ <=> 7,8-Dihydrobiopterin + NADPH + H+ (R11765, EC 1.5.1.3). Catalysed by dihydrofolate reductase: folA.
THF-polyglutamate <=> THF-polyglutamate. ATP + THF-polyglutamate(n) + L-Glutamate <=> ADP + Orthophosphate + THF-polyglutamate(n+1) (R04241, EC 6.3.2.17). Catalysed by dihydrofolate synthase / folylpolyglutamate synthase: BFV67_15505.

Other genes on the map:
BFV67_19335: hypothetical protein [K24843]

Modules complete in this genome:
Riboflavin biosynthesis, plants and bacteria, GTP => riboflavin/FMN/FAD (M00125)
Tetrahydrofolate biosynthesis, GTP => THF (M00126)
Thiamine biosynthesis, prokaryotes, AIR (+ DXP/tyrosine) => TMP/TPP (M00127)
Adenine ribonucleotide biosynthesis, IMP => ADP,ATP (M00049)
De novo pyrimidine biosynthesis, glutamine (+ PRPP) => UMP (M00051)
Pyrimidine ribonucleotide biosynthesis, UMP => UDP/UTP,CDP/CTP (M00052)
NAD biosynthesis, aspartate => quinolinate => NAD (M00115)
Menaquinone biosynthesis, chorismate (+ polyprenyl-PP) => menaquinol (M00116)
Ubiquinone biosynthesis, prokaryotes, chorismate (+ polyprenyl-PP) => ubiquinol (M00117)
Glutathione biosynthesis, glutamate => glutathione (M00118)
Pantothenate biosynthesis, valine/L-aspartate => pantothenate (M00119)
Coenzyme A biosynthesis, pantothenate => CoA (M00120)
Heme biosynthesis, plants and bacteria, glutamate => heme (M00121)
Biotin biosynthesis, pimeloyl-ACP/CoA => biotin (M00123)
Pyridoxal phosphate biosynthesis, erythrose-4P => pyridoxal-P (M00124)
Pimeloyl-ACP biosynthesis, BioC-BioH pathway, malonyl-ACP => pimeloyl-ACP (M00572)
Siroheme biosynthesis, glutamyl-tRNA => siroheme (M00846)
Lipoic acid biosynthesis, plants and bacteria, octanoyl-ACP => dihydrolipoyl-E2/H (M00881)
Molybdenum cofactor biosynthesis, GTP => molybdenum cofactor (M00880)
Ubiquinone biosynthesis, O2-independent, prokaryotes, chorismate (+ polyprenyl-PP) => ubiquinol (M00989)
